One subsystem of bin22.fa_assembly.RAST.mdl (vicru93/Community-scale-metabolic-modelling-in-AD), a genome-scale metabolic model of an organism or community that the file does not name: 56 reactions and 89 genes.
The model file names no subsystems; reactions are grouped by the subsystem or pathway that their identifiers have in BiGG, VMH, KEGG or MetaCyc, so a group may be only a fragment of its pathway.

1. N6-(1,2-dicarboxyethyl)AMP AMP-lyase (fumarate-forming), EC 4.3.2.2
   Adenylosuccinate <=> AMP + Fumarate  (cytosol)
   Genes: bin22.fa_assembly.RAST.CDS.2180 or bin22.fa_assembly.RAST.CDS.2180

2. 1-(5'-Phosphoribosyl)-5-amino-4-(N-succinocarboxamide)-imidazole AMP-lyase, EC 4.3.2.2
   SAICAR <=> H+ + Fumarate + AICAR  (cytosol)
   Genes: bin22.fa_assembly.RAST.CDS.2180

3. 10-Formyltetrahydrofolate:5'-phosphoribosyl-5-amino-4-imidazolecarboxamide formyltransferase, EC 2.1.2.3
   10-Formyltetrahydrofolate + AICAR <=> Tetrahydrofolate + FAICAR  (cytosol)
   Genes: bin22.fa_assembly.RAST.CDS.2804 and bin22.fa_assembly.RAST.CDS.2104

4. 10-Formyltetrahydrofolate:5'-phosphoribosylglycinamide formyltransferase, EC 2.1.2.2
   10-Formyltetrahydrofolate + GAR <=> H+ + Tetrahydrofolate + N-Formyl-GAR  (cytosol)
   Genes: bin22.fa_assembly.RAST.CDS.2105_mRNA and bin22.fa_assembly.RAST.CDS.330_mRNA and bin22.fa_assembly.RAST.CDS.330 and bin22.fa_assembly.RAST.CDS.2105

5. 5'-Phosphoribosylformylglycinamide:L-glutamine amido-ligase (ADP-forming), EC 6.3.5.3
   H2O + ATP + L-Glutamine + N-Formyl-GAR => ADP + Phosphate + L-Glutamate + H+ + 5'-Phosphoribosylformylglycinamidine  (cytosol)
   Genes: bin22.fa_assembly.RAST.CDS.2177_mRNA and bin22.fa_assembly.RAST.CDS.2177 and bin22.fa_assembly.RAST.CDS.2178 and bin22.fa_assembly.RAST.CDS.2178_mRNA

6. 2-(Formamido)-N1-(5-phosphoribosyl)acetamidine cyclo-ligase (ADP-forming), EC 6.3.3.1
   ATP + 5'-Phosphoribosylformylglycinamidine => ADP + Phosphate + H+ + AIR  (cytosol)
   Genes: bin22.fa_assembly.RAST.CDS.331 and bin22.fa_assembly.RAST.CDS.2106 and bin22.fa_assembly.RAST.CDS.2106_mRNA and bin22.fa_assembly.RAST.CDS.331_mRNA

7. IMP 1,2-hydrolase (decyclizing), EC 3.5.4.10, 2.1.2.3
   H2O + IMP <=> FAICAR  (cytosol)
   Genes: bin22.fa_assembly.RAST.CDS.2804 and bin22.fa_assembly.RAST.CDS.2104

8. XTP pyrophosphohydrolase, EC 3.6.1.19, 3.6.1.66, 3.6.1.-
   H2O + XTP => PPi + 2 H+ + XMP  (cytosol)
   Genes: bin22.fa_assembly.RAST.CDS.104

9. Xanthosine-5'-phosphate:L-glutamine amido-ligase (AMP-forming), EC 6.3.5.2
   H2O + ATP + L-Glutamine + XMP => PPi + AMP + L-Glutamate + 3 H+ + GMP  (cytosol)
   Genes: bin22.fa_assembly.RAST.CDS.1443 or bin22.fa_assembly.RAST.CDS.1443

10. Guanosine 5'-monophosphate phosphohydrolase, EC 3.1.3.5
   H2O + GMP => Phosphate + Guanosine  (cytosol)
   Genes: (bin22.fa_assembly.RAST.CDS.1876 and bin22.fa_assembly.RAST.CDS.1876_mRNA) or (bin22.fa_assembly.RAST.CDS.2017 and bin22.fa_assembly.RAST.CDS.2360 and bin22.fa_assembly.RAST.CDS.2360_mRNA and bin22.fa_assembly.RAST.CDS.2017_mRNA and bin22.fa_assembly.RAST.CDS.2016_mRNA and bin22.fa_assembly.RAST.CDS.1827 and bin22.fa_assembly.RAST.CDS.1827_mRNA and bin22.fa_assembly.RAST.CDS.2016)

11. guanosine:phosphate alpha-D-ribosyltransferase, EC 2.4.2.1, 2.4.2.15
   Phosphate + Guanosine <=> Guanine + Ribose 1-phosphate  (cytosol)
   Genes: bin22.fa_assembly.RAST.CDS.127 and bin22.fa_assembly.RAST.CDS.127_mRNA

12. GMP:diphosphate 5-phospho-alpha-D-ribosyltransferase, EC 2.4.2.8, 2.4.2.7, 2.4.2.22
   PRPP + Guanine => PPi + H+ + GMP  (cytosol)
   Genes: bin22.fa_assembly.RAST.CDS.2257_mRNA and bin22.fa_assembly.RAST.CDS.2766 and bin22.fa_assembly.RAST.CDS.2257 and bin22.fa_assembly.RAST.CDS.2766_mRNA and bin22.fa_assembly.RAST.CDS.2349_mRNA and bin22.fa_assembly.RAST.CDS.2349

13. ATP:GMP phosphotransferase, EC 2.7.4.8
   ATP + H+ + GMP <=> ADP + GDP  (cytosol)
   Genes: bin22.fa_assembly.RAST.CDS.888_mRNA and bin22.fa_assembly.RAST.CDS.887_mRNA and bin22.fa_assembly.RAST.CDS.888 and bin22.fa_assembly.RAST.CDS.887

14. Deoxyguanosine:orthophosphate ribosyltransferase, EC 2.4.2.4, 2.4.2.1
   Phosphate + Deoxyguanosine <=> Guanine + deoxyribose-1-phosphate  (cytosol)
   Genes: bin22.fa_assembly.RAST.CDS.127 and bin22.fa_assembly.RAST.CDS.127_mRNA

15. Guanine aminohydrolase, EC 3.5.4.3
   H2O + H+ + Guanine => NH3 + XAN  (cytosol)
   Genes: bin22.fa_assembly.RAST.CDS.507_mRNA and bin22.fa_assembly.RAST.CDS.507

16. hypoxanthine:NAD+ oxidoreductase, EC 1.17.1.4
   H2O + NAD + HYXN <=> NADH + H+ + XAN  (cytosol)
   Genes: bin22.fa_assembly.RAST.CDS.425 and bin22.fa_assembly.RAST.CDS.1916_mRNA and bin22.fa_assembly.RAST.CDS.1916 and bin22.fa_assembly.RAST.CDS.424_mRNA and bin22.fa_assembly.RAST.CDS.425_mRNA and bin22.fa_assembly.RAST.CDS.1914_mRNA and bin22.fa_assembly.RAST.CDS.1915_mRNA and bin22.fa_assembly.RAST.CDS.424 and bin22.fa_assembly.RAST.CDS.1915 and bin22.fa_assembly.RAST.CDS.2366 and bin22.fa_assembly.RAST.CDS.2366_mRNA and bin22.fa_assembly.RAST.CDS.1914

17. xanthine:NAD+ oxidoreductase, EC 1.1.1.204, 1.17.1.4
   H2O + NAD + XAN => NADH + H+ + Urate  (cytosol)
   Genes: bin22.fa_assembly.RAST.CDS.425 and bin22.fa_assembly.RAST.CDS.1916_mRNA and bin22.fa_assembly.RAST.CDS.1916 and bin22.fa_assembly.RAST.CDS.424_mRNA and bin22.fa_assembly.RAST.CDS.425_mRNA and bin22.fa_assembly.RAST.CDS.1914_mRNA and bin22.fa_assembly.RAST.CDS.1915_mRNA and bin22.fa_assembly.RAST.CDS.424 and bin22.fa_assembly.RAST.CDS.1915 and bin22.fa_assembly.RAST.CDS.2366 and bin22.fa_assembly.RAST.CDS.2366_mRNA and bin22.fa_assembly.RAST.CDS.1914

18. Xanthosine:orthophosphate ribosyltransferase, EC 2.4.2.1, 2.4.2.-
   Phosphate + Xanthosine <=> XAN + Ribose 1-phosphate  (cytosol)
   Genes: bin22.fa_assembly.RAST.CDS.127 and bin22.fa_assembly.RAST.CDS.127_mRNA

19. inosine:phosphate alpha-D-ribosyltransferase, EC 2.4.2.1, 2.4.2.15
   Phosphate + Inosine <=> HYXN + Ribose 1-phosphate  (cytosol)
   Genes: bin22.fa_assembly.RAST.CDS.127 and bin22.fa_assembly.RAST.CDS.127_mRNA

20. IMP:diphosphate phospho-D-ribosyltransferase, EC 2.4.2.8
   PRPP + HYXN => PPi + H+ + IMP  (cytosol)
   Genes: bin22.fa_assembly.RAST.CDS.2257_mRNA and bin22.fa_assembly.RAST.CDS.2766 and bin22.fa_assembly.RAST.CDS.2257 and bin22.fa_assembly.RAST.CDS.2766_mRNA and bin22.fa_assembly.RAST.CDS.2349_mRNA and bin22.fa_assembly.RAST.CDS.2349

21. Inosine 5'-monophosphate phosphohydrolase, EC 3.1.3.5, 3.1.3.99
   H2O + IMP => Phosphate + Inosine  (cytosol)
   Genes: (bin22.fa_assembly.RAST.CDS.1876 and bin22.fa_assembly.RAST.CDS.1876_mRNA) or (bin22.fa_assembly.RAST.CDS.2017 and bin22.fa_assembly.RAST.CDS.2360 and bin22.fa_assembly.RAST.CDS.2360_mRNA and bin22.fa_assembly.RAST.CDS.2017_mRNA and bin22.fa_assembly.RAST.CDS.2016_mRNA and bin22.fa_assembly.RAST.CDS.1827 and bin22.fa_assembly.RAST.CDS.1827_mRNA and bin22.fa_assembly.RAST.CDS.2016)

22. IMP:NAD+ oxidoreductase, EC 1.1.1.205
   H2O + NAD + IMP <=> NADH + H+ + XMP  (cytosol)
   Genes: bin22.fa_assembly.RAST.CDS.732

23. Xanthosine 5'-phosphate phosphohydrolase, EC 3.1.3.5
   H2O + XMP => Phosphate + Xanthosine  (cytosol)
   Genes: (bin22.fa_assembly.RAST.CDS.1876 and bin22.fa_assembly.RAST.CDS.1876_mRNA) or (bin22.fa_assembly.RAST.CDS.2017 and bin22.fa_assembly.RAST.CDS.2360 and bin22.fa_assembly.RAST.CDS.2360_mRNA and bin22.fa_assembly.RAST.CDS.2017_mRNA and bin22.fa_assembly.RAST.CDS.2016_mRNA and bin22.fa_assembly.RAST.CDS.1827 and bin22.fa_assembly.RAST.CDS.1827_mRNA and bin22.fa_assembly.RAST.CDS.2016)

24. Deoxyinosine:orthophosphate ribosyltransferase, EC 2.4.2.4, 2.4.2.1
   Phosphate + Deoxyinosine <=> HYXN + deoxyribose-1-phosphate  (cytosol)
   Genes: bin22.fa_assembly.RAST.CDS.127 and bin22.fa_assembly.RAST.CDS.127_mRNA

25. Deoxyadenosine:orthophosphate ribosyltransferase, EC 2.4.2.1
   Phosphate + Deoxyadenosine <=> Adenine + deoxyribose-1-phosphate  (cytosol)
   Genes: bin22.fa_assembly.RAST.CDS.127 and bin22.fa_assembly.RAST.CDS.127_mRNA

26. Adenosine:phosphate alpha-D-ribosyltransferase, EC 2.4.2.1
   Phosphate + Adenosine <=> Adenine + Ribose 1-phosphate  (cytosol)
   Genes: bin22.fa_assembly.RAST.CDS.127 and bin22.fa_assembly.RAST.CDS.127_mRNA

27. AMP phosphoribohydrolase, EC 3.2.2.4
   ribose-5-phosphate + Adenine => H2O + AMP  (cytosol)

28. guanosine-3',5'-bis(diphosphate) 3'-diphosphohydrolase, EC 3.1.7.2
   H2O + Guanosine 3',5'-bis(diphosphate) => PPi + GDP  (cytosol)
   Genes: bin22.fa_assembly.RAST.CDS.2611 and bin22.fa_assembly.RAST.CDS.1983

29. Inosine 5'-triphosphate pyrophosphohydrolase, EC 3.6.1.19, 3.6.1.-, 3.6.1.8
   H2O + ITP => PPi + 2 H+ + IMP  (cytosol)
   Genes: bin22.fa_assembly.RAST.CDS.104

30. ATP:AMP phosphotransferase, EC 2.7.4.3
   ATP + AMP + H+ <=> 2 ADP  (cytosol)
   Genes: bin22.fa_assembly.RAST.CDS.816 and bin22.fa_assembly.RAST.CDS.636 and bin22.fa_assembly.RAST.CDS.636_mRNA and bin22.fa_assembly.RAST.CDS.816_mRNA

31. 2'-Deoxyguanosine 5'-triphosphate:oxydized-thioredoxin 2'-oxidoreductase, EC 1.17.4.2
   GTP + trdrd => H2O + dGTP + trdox  (cytosol)
   Genes: bin22.fa_assembly.RAST.CDS.1413_mRNA and bin22.fa_assembly.RAST.CDS.1092_mRNA and bin22.fa_assembly.RAST.CDS.1092 and bin22.fa_assembly.RAST.CDS.1413

32. dGTP:pyruvate 2-O-phosphotransferase, EC 2.7.1.40
   Pyruvate + dGTP <=> Phosphoenolpyruvate + H+ + dGDP  (cytosol)
   Genes: bin22.fa_assembly.RAST.CDS.17 and bin22.fa_assembly.RAST.CDS.17_mRNA

33. dATP:pyruvate 2-O-phosphotransferase, EC 2.7.1.40
   Pyruvate + dATP <=> Phosphoenolpyruvate + H+ + dADP  (cytosol)
   Genes: bin22.fa_assembly.RAST.CDS.17 and bin22.fa_assembly.RAST.CDS.17_mRNA

34. ATP:dAMP phosphotransferase, EC 2.7.4.11, 2.7.4.3
   ATP + H+ + dAMP <=> ADP + dADP  (cytosol)
   Genes: bin22.fa_assembly.RAST.CDS.816 and bin22.fa_assembly.RAST.CDS.636 and bin22.fa_assembly.RAST.CDS.636_mRNA and bin22.fa_assembly.RAST.CDS.816_mRNA

35. ATP:(d)GMP phosphotransferase, EC 2.7.4.8, 2.7.4.12
   ATP + H+ + dGMP <=> ADP + dGDP  (cytosol)
   Genes: bin22.fa_assembly.RAST.CDS.888_mRNA and bin22.fa_assembly.RAST.CDS.887_mRNA and bin22.fa_assembly.RAST.CDS.888 and bin22.fa_assembly.RAST.CDS.887

36. 2'-Deoxyguanosine 5'-triphosphate diphosphohydrolase, EC 3.6.1.19, 3.6.1.-
   H2O + dGTP => PPi + 2 H+ + dGMP  (cytosol)
   Genes: bin22.fa_assembly.RAST.CDS.236 and bin22.fa_assembly.RAST.CDS.236_mRNA

37. 2'-Deoxyguanosine 5'-monophosphate phosphohydrolase, EC 3.1.3.5
   H2O + dGMP => Phosphate + Deoxyguanosine  (cytosol)
   Genes: (bin22.fa_assembly.RAST.CDS.1876 and bin22.fa_assembly.RAST.CDS.1876_mRNA) or (bin22.fa_assembly.RAST.CDS.2017 and bin22.fa_assembly.RAST.CDS.2360 and bin22.fa_assembly.RAST.CDS.2360_mRNA and bin22.fa_assembly.RAST.CDS.2017_mRNA and bin22.fa_assembly.RAST.CDS.2016_mRNA and bin22.fa_assembly.RAST.CDS.1827 and bin22.fa_assembly.RAST.CDS.1827_mRNA and bin22.fa_assembly.RAST.CDS.2016)

38. ATP:deoxyguanosine 5'-phosphotransferase, EC 2.7.1.113
   ATP + Deoxyguanosine => ADP + H+ + dGMP  (cytosol)
   Genes: (bin22.fa_assembly.RAST.CDS.616 and bin22.fa_assembly.RAST.CDS.1062) or (bin22.fa_assembly.RAST.CDS.616 and bin22.fa_assembly.RAST.CDS.1062)

39. 5-phosphoribosylamine:diphosphate phospho-alpha-D-ribosyltransferase (glutamate-amidating), EC 2.4.2.14
   H2O + L-Glutamine + PRPP => PPi + L-Glutamate + H+ + 5-Phosphoribosylamine  (cytosol)
   Genes: bin22.fa_assembly.RAST.CDS.1979_mRNA and bin22.fa_assembly.RAST.CDS.965_mRNA and bin22.fa_assembly.RAST.CDS.114_mRNA and bin22.fa_assembly.RAST.CDS.965 and bin22.fa_assembly.RAST.CDS.1979 and bin22.fa_assembly.RAST.CDS.114

40. 5-Phospho-D-ribosylamine:glycine ligase (ADP-forming), EC 6.3.4.13
   ATP + Glycine + 5-Phosphoribosylamine => ADP + Phosphate + H+ + GAR  (cytosol)
   Genes: bin22.fa_assembly.RAST.CDS.2803_mRNA and bin22.fa_assembly.RAST.CDS.2803

41. Adenosine 5'-monophosphate phosphohydrolase, EC 3.1.3.5
   H2O + AMP => Phosphate + Adenosine  (cytosol)
   Genes: bin22.fa_assembly.RAST.CDS.1876 and bin22.fa_assembly.RAST.CDS.1876_mRNA

42. 1-(5-Phosphoribosyl)-5-amino-4-carboxyimidazole:L-aspartate ligase (ADP-forming), EC 6.3.2.6
   ATP + L-Aspartate + 5'-Phosphoribosyl-4-carboxy-5-aminoimidazole => ADP + Phosphate + H+ + SAICAR  (cytosol)
   Genes: bin22.fa_assembly.RAST.CDS.602 and bin22.fa_assembly.RAST.CDS.2179 and bin22.fa_assembly.RAST.CDS.2179_mRNA and bin22.fa_assembly.RAST.CDS.602_mRNA

43. ADPribose ribophosphohydrolase, EC 3.6.1.13, 3.6.1.21, 3.6.1.-, 3.6.1.53
   H2O + ADPribose => AMP + 2 H+ + ribose-5-phosphate  (cytosol)
   Genes: bin22.fa_assembly.RAST.CDS.1285 and bin22.fa_assembly.RAST.CDS.1285_mRNA

44. GTP:pyruvate 2-O-phosphotransferase, EC 2.7.1.40
   Pyruvate + GTP => GDP + Phosphoenolpyruvate + H+  (cytosol)
   Genes: bin22.fa_assembly.RAST.CDS.17 and bin22.fa_assembly.RAST.CDS.17_mRNA

45. ATP:GTP 3'-diphosphotransferase, EC 2.7.6.5
   ATP + GTP => AMP + 2 H+ + Guanosine 5'-triphosphate,3'-diphosphate  (cytosol)
   Genes: bin22.fa_assembly.RAST.CDS.2611 and bin22.fa_assembly.RAST.CDS.1983

46. GTP phosphohydrolase (vesicle-releasing), EC 3.6.5.5, 3.6.5.3, 3.6.5.4, 3.6.1.5, 3.6.5.1, 3.6.1.15, 3.6.5.6, 3.6.5.2
   H2O + GTP => Phosphate + GDP + H+  (cytosol)
   Genes: bin22.fa_assembly.RAST.CDS.2301_mRNA and bin22.fa_assembly.RAST.CDS.924_mRNA and bin22.fa_assembly.RAST.CDS.2301 and bin22.fa_assembly.RAST.CDS.924

47. GTP diphosphohydrolase (diphosphate-forming), EC 3.6.1.19, 3.6.1.8
   H2O + GTP => PPi + 2 H+ + GMP  (cytosol)
   Genes: bin22.fa_assembly.RAST.CDS.236 and bin22.fa_assembly.RAST.CDS.236_mRNA

48. 2'-Deoxyguanosine 5'-diphosphate:oxidized-thioredoxin 2'-oxidoreductase, EC 1.17.4.1
   GDP + trdrd => H2O + dGDP + trdox  (cytosol)
   Genes: bin22.fa_assembly.RAST.CDS.100

49. ATP diphosphohydrolase (diphosphate-forming), EC 3.6.1.8
   H2O + ATP => PPi + AMP + 2 H+  (cytosol)
   Genes: bin22.fa_assembly.RAST.CDS.236 and bin22.fa_assembly.RAST.CDS.236_mRNA

50. 2'-Deoxyinosine-5'-triphosphate pyrophosphohydrolase, EC 3.6.1.19, 3.6.1.-
   H2O + dITP => PPi + 2 H+ + dIMP  (cytosol)
   Genes: bin22.fa_assembly.RAST.CDS.104

51. 2'-Deoxyadenosine 5'-triphosphate:oxydized-thioredoxin 2'-oxidoreductase, EC 1.17.4.2
   ATP + trdrd => H2O + dATP + trdox  (cytosol)
   Genes: bin22.fa_assembly.RAST.CDS.1413_mRNA and bin22.fa_assembly.RAST.CDS.1092_mRNA and bin22.fa_assembly.RAST.CDS.1092 and bin22.fa_assembly.RAST.CDS.1413

52. rxn04457
   5-Hydroxy-2-oxo-4-ureido-2,5-dihydro-1H-imidazole-5-carboxylate => CO2 + (R)-Allantoin  (cytosol)

53. ATP hydrolysis, EC 3.6.3.2, 3.6.4.2, 3.6.3.48, 3.6.3.44, 3.6.3.16, 3.6.3.27, 3.6.3.41, 3.6.3.7, 3.6.3.18, 3.6.3.30, 3.6.1.5, 3.6.4.10, 3.6.3.32, 3.6.3.22, 3.6.1.15, 3.6.1.8, 3.6.3.28, 3.6.3.19, 3.6.3.20, 3.6.3.26, 3.6.4.11, 3.6.3.1, 3.6.3.8, 3.6.3.52, 3.6.3.11, 3.6.3.24, 3.6.3.49, 3.6.3.10, 3.6.3.31, 3.6.3.38, 3.6.3.43, 3.6.3.15, 3.6.4.13, 3.6.3.17, 3.6.3.54, 3.6.3.36, 3.6.3.50, 3.6.3.55, 3.6.4.12, 3.6.4.4, 3.6.4.7, 3.6.3.37, 3.6.3.9, 3.6.4.6, 3.6.3.21, 3.6.4.5, 3.6.3.12, 3.6.3.35, 3.6.4.8, 3.6.4.1, 3.6.3.42, 3.6.3.5, 3.6.3.6, 3.6.3.29, 3.6.3.53, 3.6.3.51, 3.6.3.39, 3.6.3.3, 3.6.1.3, 3.6.3.34, 3.6.3.46, 3.6.4.3, 3.6.4.9, 3.6.3.25, 3.6.3.4, 3.6.3.23, 3.6.3.14, 3.6.3.33, 3.6.3.40, 3.6.3.47
   ATP + H2O => ADP + Phosphate + H+  (cytosol)

54. ATP:GDP phosphotransferase, EC 2.7.4.6
   ATP + GDP => ADP + GTP  (cytosol)

55. ATP:deoxyadenosine 5'-phosphotransferase, EC 2.7.1.76
   ATP + Deoxyadenosine => ADP + H+ + dAMP  (cytosol)
   Genes: bin22.fa_assembly.RAST.CDS.616 and bin22.fa_assembly.RAST.CDS.1062

56. 2'-Deoxyadenosine 5'-monophosphate phosphohydrolase, EC 3.1.3.5
   H2O + dAMP => Phosphate + Deoxyadenosine  (cytosol)
   Genes: (bin22.fa_assembly.RAST.CDS.1876 and bin22.fa_assembly.RAST.CDS.1876_mRNA) or (bin22.fa_assembly.RAST.CDS.2017 and bin22.fa_assembly.RAST.CDS.2360 and bin22.fa_assembly.RAST.CDS.2360_mRNA and bin22.fa_assembly.RAST.CDS.2017_mRNA and bin22.fa_assembly.RAST.CDS.2016_mRNA and bin22.fa_assembly.RAST.CDS.1827 and bin22.fa_assembly.RAST.CDS.1827_mRNA and bin22.fa_assembly.RAST.CDS.2016)

Genes: bin22.fa_assembly.RAST.CDS.2257_mRNA, bin22.fa_assembly.RAST.CDS.2766, bin22.fa_assembly.RAST.CDS.2257, bin22.fa_assembly.RAST.CDS.2766_mRNA, bin22.fa_assembly.RAST.CDS.2349_mRNA, bin22.fa_assembly.RAST.CDS.2349, bin22.fa_assembly.RAST.CDS.127, bin22.fa_assembly.RAST.CDS.127_mRNA, bin22.fa_assembly.RAST.CDS.2180, bin22.fa_assembly.RAST.CDS.425, bin22.fa_assembly.RAST.CDS.1916_mRNA, bin22.fa_assembly.RAST.CDS.1916, bin22.fa_assembly.RAST.CDS.424_mRNA, bin22.fa_assembly.RAST.CDS.425_mRNA, bin22.fa_assembly.RAST.CDS.1914_mRNA, bin22.fa_assembly.RAST.CDS.1915_mRNA, bin22.fa_assembly.RAST.CDS.424, bin22.fa_assembly.RAST.CDS.1915, bin22.fa_assembly.RAST.CDS.2366, bin22.fa_assembly.RAST.CDS.2366_mRNA, bin22.fa_assembly.RAST.CDS.1914, bin22.fa_assembly.RAST.CDS.104, bin22.fa_assembly.RAST.CDS.2611, bin22.fa_assembly.RAST.CDS.1983, bin22.fa_assembly.RAST.CDS.816, bin22.fa_assembly.RAST.CDS.636, bin22.fa_assembly.RAST.CDS.636_mRNA, bin22.fa_assembly.RAST.CDS.816_mRNA, bin22.fa_assembly.RAST.CDS.1876, bin22.fa_assembly.RAST.CDS.1876_mRNA, bin22.fa_assembly.RAST.CDS.2017, bin22.fa_assembly.RAST.CDS.2360, bin22.fa_assembly.RAST.CDS.2360_mRNA, bin22.fa_assembly.RAST.CDS.2017_mRNA, bin22.fa_assembly.RAST.CDS.2016_mRNA, bin22.fa_assembly.RAST.CDS.1827, bin22.fa_assembly.RAST.CDS.1827_mRNA, bin22.fa_assembly.RAST.CDS.2016, bin22.fa_assembly.RAST.CDS.17, bin22.fa_assembly.RAST.CDS.17_mRNA, bin22.fa_assembly.RAST.CDS.1443, bin22.fa_assembly.RAST.CDS.1413_mRNA, bin22.fa_assembly.RAST.CDS.1092_mRNA, bin22.fa_assembly.RAST.CDS.1092, bin22.fa_assembly.RAST.CDS.1413, bin22.fa_assembly.RAST.CDS.616, bin22.fa_assembly.RAST.CDS.1062, bin22.fa_assembly.RAST.CDS.1979_mRNA, bin22.fa_assembly.RAST.CDS.965_mRNA, bin22.fa_assembly.RAST.CDS.114_mRNA, bin22.fa_assembly.RAST.CDS.965, bin22.fa_assembly.RAST.CDS.1979, bin22.fa_assembly.RAST.CDS.114, bin22.fa_assembly.RAST.CDS.888_mRNA, bin22.fa_assembly.RAST.CDS.887_mRNA, bin22.fa_assembly.RAST.CDS.888, bin22.fa_assembly.RAST.CDS.887, bin22.fa_assembly.RAST.CDS.602, bin22.fa_assembly.RAST.CDS.2179, bin22.fa_assembly.RAST.CDS.2179_mRNA, bin22.fa_assembly.RAST.CDS.602_mRNA, bin22.fa_assembly.RAST.CDS.2804, bin22.fa_assembly.RAST.CDS.2104, bin22.fa_assembly.RAST.CDS.1285, bin22.fa_assembly.RAST.CDS.1285_mRNA, bin22.fa_assembly.RAST.CDS.2803_mRNA, bin22.fa_assembly.RAST.CDS.2803, bin22.fa_assembly.RAST.CDS.331, bin22.fa_assembly.RAST.CDS.2106, bin22.fa_assembly.RAST.CDS.2106_mRNA, bin22.fa_assembly.RAST.CDS.331_mRNA, bin22.fa_assembly.RAST.CDS.732, bin22.fa_assembly.RAST.CDS.2301_mRNA, bin22.fa_assembly.RAST.CDS.924_mRNA, bin22.fa_assembly.RAST.CDS.2301, bin22.fa_assembly.RAST.CDS.924, bin22.fa_assembly.RAST.CDS.236, bin22.fa_assembly.RAST.CDS.236_mRNA, bin22.fa_assembly.RAST.CDS.2177_mRNA, bin22.fa_assembly.RAST.CDS.2177, bin22.fa_assembly.RAST.CDS.2178, bin22.fa_assembly.RAST.CDS.2178_mRNA, bin22.fa_assembly.RAST.CDS.100, bin22.fa_assembly.RAST.CDS.507_mRNA, bin22.fa_assembly.RAST.CDS.507, bin22.fa_assembly.RAST.CDS.2105_mRNA, bin22.fa_assembly.RAST.CDS.330_mRNA, bin22.fa_assembly.RAST.CDS.330, bin22.fa_assembly.RAST.CDS.2105

Subsystem: Purine metabolism